One subsystem of Path2Models BMID000000141154, a genome-scale metabolic model of Haemophilus parainfluenzae (strain T3T1): 26 reactions and 30 genes.
The model assigns no subsystems; reactions are grouped by the KEGG pathway of their KEGG reaction, so a group may be only a fragment of its pathway. Arrows are two-way because the pipeline did not curate directions.

reaction | equation | compartment | EC | gene rule | PMID
5-phosphoribosylamine:diphosphate phospho-alpha-D-ribosyltransferase (glutamate-amidating) | H2O + L-glutamine zwitterion + 5-phosphoribosyl diphosphate ⇌ diphosphate(3-) + 5-phosphonato-D-ribosylaminium(1-) + L-glutamate | intracellular | 2.4.2.14 | PARA_17210 or MetaCyc_GH07_1760_MONOMER | -
L-Aspartate:2-oxoglutarate aminotransferase | oxaloacetate + L-glutamate ⇌ 2-oxoglutarate + L-aspartate(1-) | intracellular | 2.6.1.1 | PARA_16700 or PARA_00920 or MetaCyc_GH07_1709_MONOMER | -
L-Alanine:2-oxoglutarate aminotransferase | pyruvate + L-glutamate ⇌ 2-oxoglutarate + L-alanine zwitterion | intracellular | 2.6.1.2 | PARA_00920 or PARA_16700 | -
L-Glutamate:NADP+ oxidoreductase (deaminating) | H2O + NADP(+) + L-glutamate ⇌ H(+) + NH4(+) + 2-oxoglutarate + NADPH | intracellular | 1.4.1.13, 1.4.1.2, 1.4.1.3, 1.4.1.4 | PARA_02080 or PARA_16700 or MetaCyc_GH07_207_MONOMER | -
L-glutamate:NAD+ oxidoreductase (deaminating) | H2O + NAD(+) + L-glutamate ⇌ H(+) + NADH(2-) + NH4(+) + 2-oxoglutarate | intracellular | 1.4.1.2, 1.4.1.3, 1.4.1.4 | PARA_02080 or PARA_16700 | -
L-glutamate:NAD+ oxidoreductase (transaminating) | H(+) + NADH(2-) + 2-oxoglutarate + L-glutamine zwitterion ⇌ NAD(+) + 2 L-glutamate | intracellular | 1.4.1.14 | PARA_02080 or PARA_16700 | -
L-Glutamate:ammonia ligase (ADP-forming) | H(+) + L-glutamine zwitterion + ADP + phosphate ⇌ NH4(+) + ATP + L-glutamate | intracellular | 6.3.1.2 | PARA_02880 or MetaCyc_GH07_288_MONOMER | -
(S)-1-pyrroline-5-carboxylate:NAD+ oxidoreductase | 2 H2O + (S)-1-pyrroline-5-carboxylate + NAD(+) ⇌ H(+) + NADH(2-) + L-glutamate | intracellular | 1.5.1.-, 1.5.1.12 | PARA_03770 | -
(S)-1-pyrroline-5-carboxylate:NADP+ oxidoreductase | 2 H2O + (S)-1-pyrroline-5-carboxylate + NADP(+) ⇌ H(+) + NADPH + L-glutamate | intracellular | 1.5.1.12 | PARA_03770 or MetaCyc_GH07_377_MONOMER | -
L-glutamine:D-fructose-6-phosphate isomerase (deaminating) | L-glutamine zwitterion + beta-D-fructofuranose 6-phosphate(2-) ⇌ 2-ammonio-2-deoxy-D-glucopyranose 6-phosphate(1-) + L-glutamate | intracellular | 2.6.1.16 | PARA_08700 or PARA_00630 or PARA_12320 or MetaCyc_GH07_889_MONOMER | -
L-Glutamine amidohydrolase | H2O + L-glutamine zwitterion ⇌ NH4(+) + L-glutamate | intracellular | 1.4.1.13, 1.4.7.1, 3.5.1.2, 3.5.1.38, 4.3.3.6, 6.3.5.4, 6.3.5.5 | PARA_02880 | -
L-aspartate:L-glutamine amido-ligase (AMP-forming) | H2O + ATP + L-glutamine zwitterion + L-aspartate(1-) ⇌ H(+) + diphosphate(3-) + AMP + L-asparagine zwitterion + L-glutamate | intracellular | 6.3.5.4 | PARA_06270 or PARA_07660 | -
L-aspartate:ammonia ligase (AMP-forming) | H(+) + diphosphate(3-) + AMP + L-asparagine zwitterion ⇌ NH4(+) + ATP + L-aspartate(1-) | intracellular | 6.3.1.1, 6.3.5.4 | PARA_07660 or PARA_06270 or MetaCyc_GH07_782_MONOMER | -
IMP:L-aspartate ligase (GDP-forming) | H(+) + IMP(2-) + L-aspartate(1-) + GTP ⇌ 2 H(+) + GDP(2-) + N(6)-(1,2-dicarboxylatoethyl)-AMP(4-) + phosphate | intracellular | 6.3.4.4 | PARA_14690 or MetaCyc_GH07_1505_MONOMER | -
N6-(1,2-dicarboxyethyl)AMP AMP-lyase (fumarate-forming) | AMP + fumarate(2-) ⇌ N(6)-(1,2-dicarboxylatoethyl)-AMP(4-) | intracellular | 4.3.2.2 | PARA_07710 or MetaCyc_GH07_787_MONOMER | -
L-Asparagine amidohydrolase | NH4(+) + L-aspartate(1-) ⇌ L-asparagine zwitterion + H2O | intracellular | 3.5.1.1, 3.5.1.38, 3.5.5.4 | PARA_06270 or PARA_07660 or MetaCyc_GH07_637_MONOMER | -
L-Citrulline:L-aspartate ligase (AMP-forming) | H(+) + diphosphate(3-) + AMP + (N(omega)-L-arginino)succinate(1-) ⇌ L-citrulline zwitterion + ATP + L-aspartate(1-) | intracellular | 6.3.4.5 | PARA_19160 or MetaCyc_GH07_1963_MONOMER | -
L-Aspartate ammonia-lyase | NH4(+) + fumarate(2-) ⇌ L-aspartate(1-) | intracellular | 3.5.1.38, 4.3.1.1 | PARA_10250 or MetaCyc_GH07_1048_MONOMER | -
L-alanine:oxaloacetate aminotransferase | pyruvate + L-aspartate(1-) ⇌ L-alanine zwitterion + oxaloacetate | intracellular | 2.6.1.12 | PARA_00920 | -
L-Alanine:glyoxylate aminotransferase | pyruvate + glycine ⇌ L-alanine zwitterion + glyoxylate | intracellular | 2.6.1.44 | PARA_00920 | -
L-Alanine:NAD+ oxidoreductase (deaminating) | H2O + L-alanine zwitterion + NAD(+) ⇌ H(+) + NADH(2-) + NH4(+) + pyruvate | intracellular | 1.4.1.1 | PARA_00920 | -
carbamoyl-phosphate:L-aspartate carbamoyltransferase | H(+) + N-carbamoyl-L-aspartate(2-) + phosphate ⇌ carbamoyl phosphate(2-) + L-aspartate(1-) | intracellular | 2.1.3.2 | MetaCyc_GH07_573_MONOMER | -
hydrogen-carbonate:L-glutamine amido-ligase (ADP-forming, carbamate-phosphorylating) | H2O + 2 ATP + L-glutamine zwitterion + bicarbonate ⇌ 2 H(+) + carbamoyl phosphate(2-) + 2 ADP + L-glutamate + phosphate | intracellular | 6.3.5.5 | - | -
L-Glutamate:NADP+ oxidoreductase (transaminating) | H(+) + 2-oxoglutarate + L-glutamine zwitterion + NADPH ⇌ NADP(+) + 2 L-glutamate | intracellular | 1.4.1.13 | PARA_02080 or PARA_16700 | -
Succinate-semialdehyde:NADP+ oxidoreductase | 2 H(+) + succinate(2-) + NADPH ⇌ 4-oxobutanoate + H2O + NADP(+) | intracellular | 1.2.1.16, 1.2.1.79 | - | -
2-(Nomega-L-arginino)succinate arginine-lyase (fumarate-forming) | L-argininium(1+) + fumarate(2-) ⇌ (N(omega)-L-arginino)succinate(1-) | intracellular | 4.3.2.1 | PARA_02020 or MetaCyc_GH07_201_MONOMER | -

Subsystem: Alanine, aspartate and glutamate metabolism